The Consensus Genome-Scale Metabolic Model of Yeast (SystemsBioinformatics/pub-data): beta-Alanine metabolism
Organism: Saccharomyces cerevisiae S288C
18 reactions and 12 genes.

1. aldehyde dehydrogenase (acetaldehyde, NADP) (ALDD2y), EC 1.2.1.4
   acetaldehyde + H2O + NADP(+) => acetate + 2 H+ + NADPH  (cytoplasm)
   Genes: ALD6
   KEGG R00711; MetaNetX MNXR95750

2. aldehyde dehydrogenase (acetylaldehyde, NAD) (ALDD2xm), EC 1.2.1.5
   acetaldehyde + H2O + NAD => acetate + 2 H+ + NADH  (mitochondrion)
   Genes: ALD4
   KEGG R00710; MetaNetX MNXR95749

3. aldehyde dehydrogenase (acetylaldehyde, NADP) (ALDD2ym), EC 1.2.1.5
   acetaldehyde + H2O + NADP(+) => acetate + 2 H+ + NADPH  (mitochondrion)
   Genes: ALD5 or ALD4
   KEGG R00711; MetaNetX MNXR95750

4. aldehyde dehydrogenase (indole-3-acetaldehyde, NAD) (ALDD20xm), EC 1.2.1.5
   H2O + indol-3-ylacetaldehyde + NAD => 2 H+ + indole-3-acetate + NADH  (mitochondrion)
   Genes: ALD4
   KEGG R02678; MetaNetX MNXR95744

5. aldehyde dehydrogenase (indole-3-acetaldehyde, NADP) (ALDD20y), EC 1.2.1.4
   H2O + indol-3-ylacetaldehyde + NADP(+) => 2 H+ + indole-3-acetate + NADPH  (cytoplasm)
   Genes: ALD6
   MetaNetX MNXR95746

6. aldehyde dehydrogenase (indole-3-acetaldehyde, NADP) (ALDD20ym), EC 1.2.1.5
   H2O + indol-3-ylacetaldehyde + NADP(+) => 2 H+ + indole-3-acetate + NADPH  (mitochondrion)
   Genes: ALD5 or ALD4
   MetaNetX MNXR95746

7. aldehyde dehydrogenase (phenylacetaldehyde, NAD) (ALDD19xr), EC 1.2.1.3
   H2O + NAD + phenylacetaldehyde => 2 H+ + NADH + phenylacetic acid  (cytoplasm)
   Genes: ALD3 or ALD2
   KEGG R02536; MetaNetX MNXR95743

8. Aminobutyraldehyde dehydrogenase (ABUTDm), EC 1.2.1.5
   4-aminobutanal + H2O + NAD => gamma-aminobutyrate + 2 H+ + NADH  (mitochondrion)
   Genes: ALD4
   KEGG R02549; MetaNetX MNXR95191

9. poylamine oxidase (POLYAO2), EC 1.5.3.17
   H2O + N(1)-acetylspermine + oxygen => 3-aminopropanal + hydrogen peroxide + N(1)-acetylspermidine  (cytoplasm)
   Genes: FMS1
   KEGG R03899; MetaNetX MNXR103058

10. polyamine oxidase (POLYAO), EC 1.5.3.17
   H2O + N(1)-acetylspermidine + oxygen => 3-aminopropanal + hydrogen peroxide + N-acetylputrescine  (cytoplasm)
   Genes: FMS1
   MetaNetX MNXR103057

11. aldehyde dehydrogenase (3-aminopropanal, NAD) (ALDD22x), EC 1.2.1.3
   3-aminopropanal + H2O + NAD => beta-alanine + 2 H+ + NADH  (cytoplasm)
   Genes: HFD1 or ALD3 or ALD2
   KEGG R00904; MetaNetX MNXR95748

12. pantothenate synthase (PANTS), EC 6.3.2.1
   (R)-pantoate + ATP + beta-alanine => (R)-pantothenate + AMP + diphosphate + H+  (cytoplasm)
   Genes: PAN6
   KEGG R02473; MetaNetX MNXR102345

13. spermidine synthase (SPMS), EC 2.5.1.16
   putrescine + S-adenosylmethioninamine => 5'-S-methyl-5'-thioadenosine + H+ + spermidine  (cytoplasm)
   Genes: SPE3
   KEGG R01920; MetaNetX MNXR95860

14. spermine synthase (SPRMS), EC 2.5.1.22
   S-adenosylmethioninamine + spermidine => 5'-S-methyl-5'-thioadenosine + H+ + spermine  (cytoplasm)
   Genes: SPE4
   KEGG R02869; MetaNetX MNXR96042

15. poylamine oxidase (POLYAO3), EC 1.5.3.17
   H2O + oxygen + spermine => 3-aminopropanal + hydrogen peroxide + spermidine  (cytoplasm)
   Genes: FMS1
   KEGG R09076; MetaNetX MNXR103059

16. acetaldehyde dehydrogenase (r_2116), EC 1.2.1.3
   acetaldehyde + H2O + NAD => acetate + 2 H+ + NADH  (cytoplasm)
   Genes: HFD1 or ALD2 or ALD5 or ALD4
   KEGG R00710; MetaNetX MNXR95749
   Note: NOTES: MetaNetX ID curated (PR #220) | KEGG ID curated (PR #220) | model.S(601,851) curated (PR #222)

17. 4-aminobutyrate transaminase (ABTA), EC 2.6.1.19
   2-oxoglutarate + gamma-aminobutyrate => L-glutamate + succinic semialdehyde  (cytoplasm)
   Genes: UGA1
   KEGG R01648; MetaNetX MNXR95186

18. glutamate decarboxylase (GLUDC), EC 4.1.1.15
   H+ + L-glutamate => CO2 + gamma-aminobutyrate  (cytoplasm)
   Genes: GAD1
   KEGG R00261; MetaNetX MNXR95942

Genes: UGA1, HFD1, ALD3, ALD2, ALD6, ALD4, ALD5, GAD1, PAN6, FMS1, SPE3, SPE4